Thiamine metabolism in Escherichia coli P0299438 6
Subsystem of AGORA2 Escherichia coli P0299438 6, a genome-scale metabolic model of Escherichia coli P0299438 6, version 2.01. It holds 14 reactions and 14 genes.

reaction | equation | compartment | EC | gene rule | PMID
AHMMPS: 4-amino-5-hydroxymethyl-2-methylpyrimidine synthetase | 5-amino-1-(5-phospho-D-ribosyl)imidazole + H2O → 4-Amino-5-hydroxymethyl-2-methylpyrimidine + glycolaldehyde + 0.5 O2 + phosphate | cytosol | - | ECP02994386_RS22310 | -
HMPK1: hydroxymethylpyrimidine kinase (ATP) | 4-Amino-5-hydroxymethyl-2-methylpyrimidine + ATP → 4-Amino-2-methyl-5-phosphomethylpyrimidine + ADP + H+ | cytosol | 2.7.1.49 | ECP02994386_RS11705 | -
PMPK: phosphomethylpyrimidine kinase | 4-Amino-2-methyl-5-phosphomethylpyrimidine + ATP → 2-Methyl-4-amino-5-hydroxymethylpyrimidine diphosphate + ADP | cytosol | 2.7.4.7 | 1116041.3.2267_18.peg | -
TMPPP: thiamine-phosphate diphosphorylase | 2-Methyl-4-amino-5-hydroxymethylpyrimidine diphosphate + 4-Methyl-5-(2-phosphoethyl)-thiazole + H+ → Diphosphate + Thiamin monophosphate | cytosol | 2.5.1.3 | ECP02994386_RS22305 | -
THMP: Thiamin Phosphatase | H2O + Thiamin monophosphate → phosphate + Thiamin | cytosol | 3.1.3.1, 3.1.3.100, 3.1.3.2 | - | -
TMK: thiamine kinase | ATP + Thiamin → ADP + H+ + Thiamin monophosphate | cytosol | 2.7.1.89 | ECP02994386_RS06290 | -
TMPK: thiamine-phosphate kinase | ATP + Thiamin monophosphate → ADP + Thiamine diphosphate | cytosol | 2.7.4.16 | ECP02994386_RS02225 | -
TMPPP_1: Thiamine-phosphate diphosphorylase | 2-Methyl-4-amino-5-hydroxymethylpyrimidine diphosphate + 4-Methyl-5-[2-(phosphonooxy)ethyl]-1,3-thiazole-2-carboxylate + 2 H+ ⇌ CO2 + Diphosphate + Thiamin monophosphate | cytosol | - | 1116041.3.4348_5.peg | -
AMPMS2: 4-amino-2-methyl-5-phosphomethylpyrimidine synthetase | 5-amino-1-(5-phospho-D-ribosyl)imidazole + H2O + NAD+ → 4-Amino-2-methyl-5-phosphomethylpyrimidine + 2 Formate + 3 H+ + NADH | cytosol | - | - | -
AMPMS3: 4-amino-2-methyl-5-phosphomethylpyrimidine synthetase | 5-amino-1-(5-phospho-D-ribosyl)imidazole + S-Adenosyl-L-methionine → 4-Amino-2-methyl-5-phosphomethylpyrimidine + carbon monoxide + 5-Deoxyadenosine + Formate + 2 H+ + L-methionine | cytosol | - | 1116041.3.4349_16.peg | -
HETZK: hydroxyethylthiazole kinase | 4-Methyl-5-(2-hydroxyethyl)-thiazole + ATP → 4-Methyl-5-(2-phosphoethyl)-thiazole + ADP + H+ | cytosol | 2.7.1.50 | ECP02994386_RS11710 | -
THII: tRNA uracil 4-sulfurtransferase | Adenylyl-[ThiS protein] + S-sulfanylcysteine-[IscS protein] + NADPH ⇌ AMP + HS-[IscS protein] + NADP+ + Thiocarboxy-[ThiS protein] | cytosol | - | 1116041.3.438_21.peg | -
DXYTST: Thiazole synthase | 1-deoxy-D-xylulose 5-phosphate + Iminoglycine + Thiocarboxy-[ThiS protein] ⇌ 2-[(2R,5Z)-2-Carboxy-4-methylthiazol-5(2H)-ylidene]ethyl phosphate + 2 H2O + H+ + [ThiS protein] | cytosol | - | 1116041.3.4345.peg | -
THZPSN: thiazole phosphate synthesis | ATP + L-cysteine + 1-deoxy-D-xylulose 5-phosphate + L-tyrosine → 4-Hydroxy-benzyl alcohol + 4-Methyl-5-(2-phosphoethyl)-thiazole + L-alanine + AMP + CO2 + H2O + H+ + Diphosphate | cytosol | - | ECP02994386_RS22295 and unknown genes and ECP02994386_RS22290 and unknown gene and ECP02994386_RS22300 | -